AGORA 1.03 Slackia exigua ATCC 700122: genome-scale metabolic model of Slackia exigua ATCC 700122
AGORA reconstructs the metabolism of human gut microbes semi-automatically (Magnusdottir et al. 2017, PMID 27893703).

The model has 1042 reactions, 980 metabolites and 540 genes. Metabolites by compartment: cytosol 886, extracellular space 94.

Subsystems (reactions, genes):
- Glycerophospholipid metabolism: 162, 20
- Fatty acid synthesis: 135, 9
- Exchange/demand reaction: 102, 100
- Transport, extracellular: 98, 36
- Nucleotide interconversion: 55, 20
- Cell wall biosynthesis: 47, 23
- Lipopolysaccharide biosynthesis: 29, 1
- Folate metabolism: 27, 15
- Valine, leucine, and isoleucine metabolism: 25, 15
- Peptide metabolism: 18, 3
- Arginine and proline metabolism: 17, 22
- Glycolysis/gluconeogenesis: 16, 14
- NAD metabolism: 15, 9
- Terpenoid backbone biosynthesis: 14, 10
- Citric acid cycle: 13, 30
- Methionine and cysteine metabolism: 13, 11
- Histidine metabolism: 12, 13
- CoA synthesis: 11, 13
- Purine synthesis: 11, 9
- Glycine, serine, alanine, and threonine metabolism: 11, 10
- Pyrimidine synthesis: 11, 13
- Reactions with no subsystem: 11, 23
- Phenylalanine metabolism: 11, 15
- Pyruvate metabolism: 10, 13
- Pentose phosphate pathway: 9, 8
- Alanine and aspartate metabolism: 8, 10
- Thiamine metabolism: 8, 8
- Sulfur metabolism: 8, 28
- Lysine metabolism: 7, 4
- Vitamin B12 metabolism: 7, 1
- Pyrimidine catabolism: 7, 3
- Aminosugar metabolism: 7, 6
- Nitrogen metabolism: 7, 9
- Vitamin B6 metabolism: 6, 6
- Propanoate metabolism: 6, 9
- Heme synthesis: 6, 7
- Ubiquinone and other terpenoid-quinone biosynthesis: 6, 1
- Glutamate metabolism: 6, 6
- Urea cycle: 5, 8
- Vitamin B2 metabolism: 5, 4
- Purine catabolism: 4, 3
- Nucleotide salvage pathway: 4, 4
- Galactose metabolism: 4, 4
- Cholesterol metabolism: 4, 2
- Glyoxylate and dicarboxylate metabolism: 4, 5
- Tryptophan metabolism: 4, 2
- Tyrosine metabolism: 3, 3
- Butanoate metabolism: 3, 3
- Fatty acid oxidation: 3, 4
- Unassigned: 3, 3
- beta-Alanine metabolism: 2, 1
- Glutathione metabolism: 2, 4
- Others: 2, 3
- Nucleotide sugar metabolism: 2, 0
- tRNA Charging: 2, 2
- Miscellaneous: 2, 0
- Pentose and glucuronate interconversions: 2, 2
- Fructose and mannose metabolism: 2, 2
- Biotin metabolism: 1, 1
- Tetrahydrobiopterin metabolism: 1, 1
- Benzoate degradation: 1, 1
- Oxidative phosphorylation: 1, 1
- Vitamin A metabolism: 1, 1
- Carbon fixation in photosynthetic organisms: 1, 1
- ROS detoxification: 1, 1
- Bile acid synthesis: 1, 1

Biomass reaction biomass447: 0.0030965 10-Formyltetrahydrofolate + 0.0030965 2-Demethylmenaquinone 8 + 0.0030965 5-Methyltetrahydrofolate + 0.0030965 acyl carrier protein + 0.025011 Peptidoglycan polymer (n subunits) + 0.0030965 Adenosylcobalamin + 0.42793 L-alanine + 0.0030965 S-Adenosyl-L-methionine + 0.2467 L-argininium(1+) + 0.20083 L-asparagine + 0.20083 L-aspartate(1-) + 40.1102 ATP + 0.0030965 calcium(2+) + 0.0030965 Chloride + 0.010648 cardiolipin (tetraoctadecanoyl, n-C18:0) + 0.010648 cardiolipin (14-methyl-hexadecanoyl, anteiso-C17) + 0.010648 cardiolipin (15-methyl-hexadecanoyl, iso-C17) + 0.0030965 Coenzyme A + 0.0030965 Co2+ + 0.025011 core oligosaccharide lipid A + 0.084104 CTP + 0.0030965 Cu2+ + 0.076146 L-cysteine + 0.012142 dATP + 0.019896 dCTP + 0.019896 dGTP + DNA replication + 0.012142 dTTP + 0.0030965 Flavin adenine dinucleotide oxidized + 0.0030965 Fe2+ + 0.0030965 Fe3+ + 0.21909 L-glutamine + 0.21909 L-glutamate(1-) + 0.50987 Glycine + 0.0030965 Reduced glutathione + 0.13541 GTP + 35.5403 Water + 0.079264 L-histidine + 0.2418 L-isoleucine + 0.0030965 potassium + 0.37539 L-leucine + 0.28544 L-lysinium(1+) + 0.1278 L-methionine + 0.0030965 magnesium + 0.0030965 Mn2+ + 0.0030965 Menaquinone 8 + 0.0030965 Nicotinamide adenine dinucleotide + 0.0030965 Nicotinamide adenine dinucleotide phosphate + 0.010648 phosphatidylethanolamine (dioctadecanoyl, n-C18:0) + 0.010648 Phosphatidylethanolamine (14-methyl-hexadecanoyl, anteiso-C17) + 0.010648 Phosphatidylethanolamine (15-methyl-hexadecanoyl, iso-C17) + 0.010648 Phosphatidylglycerol (dioctadecanoyl, n-C18:0) + 0.010648 Phosphatidylglycerol (14-methyl-hexadecanoyl, anteiso-C17) + 0.010648 Phosphatidylglycerol (15-methyl-hexadecanoyl, iso-C17) + 0.15452 L-phenylalanine + 0.0030965 Protoheme + 0.18435 L-proline + Protein biosynthesis + 0.0030965 Putrescine + 0.0030965 Pyridoxal 5-phosphate + 0.0030965 Ubiquinone-8 + 0.0030965 Riboflavin + RNA transcription + 0.17946 L-serine + 0.0030965 Siroheme + 0.0030965 sulfate + 0.0030965 Spermidine + 0.0030965 5,6,7,8-Tetrahydrofolate + 0.0030965 Thiamine diphosphate + 0.21107 L-threonine + 0.047202 L-tryptophan + 0.12068 L-tyrosine + 0.025011 Undecaprenyl diphosphate + 0.090832 UTP + 0.35223 L-valine + 0.0030965 Zinc => 0.025011 Peptidoglycan polymer (n-1 subunits) + 40 ADP + 0.0030965 apoprotein + Produced biomass + 0.0030965 Cobinamide + 0.0030965 5,6-Dimethylbenzimidazole + 40 proton + 39.9969 hydrogenphosphate + 0.48459 Diphosphate